AGORA2 Enterococcus faecalis WH257: Vitamin B6 metabolism
Organism: Enterococcus faecalis WH257
3 reactions and 5 genes.

1. 4-Hydroxy-L-threonine synthase (4HTHRS), EC 4.2.3.1
   H2O + O-Phospho-4-hydroxy-L-threonine => 4-Hydroxy-L-threonine + phosphate  (cytosol)
   Genes: UCU_RS13285
   MetaNetX MNXR239

2. Erythronate 4-phosphate (4per) dehydrogenase (PERD), EC 1.1.1.290
   4-Phospho-D-erythronate + NAD+ <=> H+ + NADH + 2-Oxo-3-hydroxy-4-phosphobutanoate  (cytosol)
   Genes: 1158628.3.2579_4.peg or 1158628.3.2891_4.peg
   MetaNetX MNXR4160

3. Pyridoxal Kinase (PYDXK), EC 2.7.1.35
   ATP + Pyridoxal => ADP + H+ + Pyridoxal 5-phosphate  (cytosol)
   Genes: 1158628.3.174_12.peg or 1158628.3.1773_12.peg
   Rhea 10227; KEGG R00174; MetaNetX MNXR103361

Genes: UCU_RS13285, 1158628.3.2579_4.peg, 1158628.3.2891_4.peg, 1158628.3.174_12.peg, 1158628.3.1773_12.peg